Oxidative Phosphorylation in Corynebacterium glutamicum ATCC 13032
Subsystem of iCW773-gai (maozhitao/AutoEnzModel), a genome-scale metabolic model of Corynebacterium glutamicum ATCC 13032. It holds 40 reactions and 32 genes.

1. cytochrome oxidase bd (ubiquinol-8: 2 protons) (CYTBDpp), EC 1.9.3.1
   2 H+ [cytoplasm] + 0.5 O2 [cytoplasm] + Ubiquinol-8 [cytoplasm] => H2O [cytoplasm] + 2 H+ [extracellular] + Ubiquinone-8 [cytoplasm]
   Genes: cg2406 and cg2409 and cg2780

2. cytochrome oxidase bo3 (ubiquinol-8: 4 protons) (CYTBO3_4pp), EC 1.9.3.1
   4 H+ [cytoplasm] + 0.5 O2 [cytoplasm] + Ubiquinol-8 [cytoplasm] => H2O [cytoplasm] + 4 H+ [extracellular] + Ubiquinone-8 [cytoplasm]
   Genes: cg2406 and cg2409 and cg2780

3. glycerol-3-phosphate dehydrogenase (ubiquinone-8) (G3PD5), EC 1.1.99.5
   Ubiquinone-8 + Glycerol 3-phosphate => Dihydroxyacetone phosphate + Ubiquinol-8  (cytoplasm)
   Genes: cg1853

4. catalase (CAT), EC 1.11.1.6
   2 Hydrogen peroxide => 2 H2O + O2  (cytoplasm)
   Genes: cg0310 Closed in the default model.

5. L-Lactate dehydrogenase (ubiquinone) (L_LACD2), EC 1.1.2.3
   Ubiquinone-8 + L-Lactate => Pyruvate + Ubiquinol-8  (cytoplasm)
   Genes: cg3227

6. pyruvate oxidase (POX), EC 1.2.2.2
   H2O + Pyruvate + Ubiquinone-8 => CO2 + Acetate + Ubiquinol-8  (cytoplasm)
   Genes: cg2891

7. Nitrate reductase (Ubiquinol-8) (NO3R1pp), EC 1.7.99.4
   2 H+ [cytoplasm] + Ubiquinol-8 [cytoplasm] + Nitrate [cytoplasm] => H2O [cytoplasm] + 2 H+ [extracellular] + Ubiquinone-8 [cytoplasm] + Nitrite [cytoplasm]
   Genes: cg1341 and cg1342 and cg1343 and cg1344

8. nitrite Reductase (NADH) (NTRIR2x), EC 1.7.1.15, 1.7.1.4
   5 H+ + 3 NADH + Nitrite => 2 H2O + 3 NAD+ + Ammonium  (cytoplasm)

9. NADH dehydrogenase (ubiquinone-8 & 3 protons) (NADH16pp), EC 1.6.5.3
   4 H+ [cytoplasm] + NADH [cytoplasm] + Ubiquinone-8 [cytoplasm] => NAD+ [cytoplasm] + 3 H+ [extracellular] + Ubiquinol-8 [cytoplasm]
   Genes: cg0326

10. superoxide dismutase (SPODM), EC 1.15.1.1
   2 H+ + 2 Superoxide anion => O2 + Hydrogen peroxide  (cytoplasm)
   Genes: cg3237 Closed in the default model.

11. thioredoxin reductase (NADPH) (TRDR), EC 1.8.1.9
   H+ + NADPH + Oxidized thioredoxin => NADP+ + Reduced thioredoxin  (cytoplasm)
   Genes: cg3422 and cg3299

12. ATP synthase (four protons for one ATP) (ATPS4rpp), EC 3.6.3.14
   ADP [cytoplasm] + Phosphate [cytoplasm] + 4 H+ [extracellular] <=> ATP [cytoplasm] + 3 H+ [cytoplasm] + H2O [cytoplasm]
   Genes: cg1362 and cg1362 and cg1364 and cg1365 and cg1366 and cg1367 and cg1368 and cg1369

13. Carnitine-CoA Ligase (CRNCAL2)
   ATP + CoA + L-Carnitine => ADP + Phosphate + L-Carnitinyl-CoA  (cytoplasm)
   Genes: cg1353

14. D-Carnitine-CoA Ligase (CRNDCAL2)
   ATP + CoA + D-Carnitine => ADP + Phosphate + D-carnitinyl-CoA  (cytoplasm)
   Genes: cg1353

15. Crotonobetaine-CoA Ligase (CTBTCAL2)
   ATP + CoA + crotonobetaine => ADP + Phosphate + Crotonobetainyl-CoA  (cytoplasm)
   Genes: cg1353

16. formate dehydrogenase (quinone-8) (FDH4pp), EC 1.2.2.1
   2 H+ [cytoplasm] + Ubiquinone-8 [cytoplasm] + Formate [extracellular] => CO2 [cytoplasm] + H+ [extracellular] + Ubiquinol-8 [cytoplasm]
   Genes: cg0616 or cg0618

17. hydrogenase (ubiquinone-8: 2 protons) (HYD1pp), EC 1.18.99.1
   2 H+ [cytoplasm] + Ubiquinone-8 [cytoplasm] + H2 [cytoplasm] => 2 H+ [extracellular] + Ubiquinol-8 [cytoplasm]

18. D-lactate dehydrogenase (LDH_D2), EC 1.1.2.4
   Ubiquinone-8 + D-Lactate => Pyruvate + Ubiquinol-8  (cytoplasm)
   Genes: cg1027

19. NADH dehydrogenase (ubiquinone-8 ) (NADH5), EC 1.6.5.3
   H+ + NADH + Ubiquinone-8 => NAD+ + Ubiquinol-8  (cytoplasm)
   Genes: cg0404

20. NADPH Quinone Reductase (Ubiquinone-8) (NADPHQR2), EC 1.6.99.6
   H+ + NADPH + Ubiquinone-8 => NADP+ + Ubiquinol-8  (cytoplasm)
   Genes: cg1771 or cg2795 or cg3332 or cg0251

21. polyphosphate kinase (PPKr), EC 2.7.4.1
   ATP + Phosphate <=> ADP + Diphosphate  (cytoplasm)

22. succinate dehydrogenase (irreversible) (SUCDi), EC 1.3.99.1
   Succinate + Ubiquinone-8 => Fumarate + Ubiquinol-8  (cytoplasm)

23. cytochrome oxidase bd (menaquinol-8: 2 protons) (CYTBD2pp), EC 1.9.3.1
   2 H+ [cytoplasm] + 0.5 O2 [cytoplasm] + Menaquinol 8 [cytoplasm] => H2O [cytoplasm] + 2 H+ [extracellular] + Menaquinone 8 [cytoplasm]
   Genes: cg2406 and cg2409 and cg2780

24. L-Lactate dehydrogenase (menaquinone) (L_LACD3), EC 1.1.2.3
   Menaquinone 8 + L-Lactate => Pyruvate + Menaquinol 8  (cytoplasm)
   Genes: cg3227

25. Dimethyl sulfoxide reductase (Menaquinol 8) (DMSOR1pp)
   Menaquinol 8 [cytoplasm] + Dimethyl sulfoxide [extracellular] => Menaquinone 8 [cytoplasm] + H2O [extracellular] + Dimethyl sulfide [extracellular]

26. NADH dehydrogenase (menaquinone-8 & 0 protons) (NADH10), EC 1.6.99.3
   H+ + NADH + Menaquinone 8 => NAD+ + Menaquinol 8  (cytoplasm)
   Genes: cg1656

27. Nitrate reductase (Menaquinol-8) (NO3R2pp)
   2 H+ [cytoplasm] + Menaquinol 8 [cytoplasm] + Nitrate [cytoplasm] => H2O [cytoplasm] + 2 H+ [extracellular] + Menaquinone 8 [cytoplasm] + Nitrite [cytoplasm]

28. NADH dehydrogenase (menaquinone-8 & 3 protons) (NADH17pp), EC 1.6.5.3
   4 H+ [cytoplasm] + NADH [cytoplasm] + Menaquinone 8 [cytoplasm] => NAD+ [cytoplasm] + 3 H+ [extracellular] + Menaquinol 8 [cytoplasm]
   Genes: cg0326

29. Trimethylamine N-oxide reductase (menaquinol 8) (TMAOR1pp)
   H+ [extracellular] + Menaquinol 8 [cytoplasm] + Trimethylamine N-oxide [extracellular] => Menaquinone 8 [cytoplasm] + H2O [extracellular] + trimethylamine [extracellular]

30. Formate Dehydrogenase (menaquinone-8) (FDH5pp), EC 1.2.2.1
   2 H+ [cytoplasm] + Menaquinone 8 [cytoplasm] + Formate [extracellular] => CO2 [cytoplasm] + H+ [extracellular] + Menaquinol 8 [cytoplasm]
   Genes: cg0616 or cg0618

31. glycerol-3-phosphate dehydrogenase (menaquinone-8) (G3PD6), EC 1.1.99.5
   Menaquinone 8 + Glycerol 3-phosphate => Dihydroxyacetone phosphate + Menaquinol 8  (cytoplasm)

32. Hydrogenase (menaquinone8: 2 protons) (HYD2pp), EC 1.18.99.1
   2 H+ [cytoplasm] + Menaquinone 8 [cytoplasm] + H2 [cytoplasm] => 2 H+ [extracellular] + Menaquinol 8 [cytoplasm]

33. NADPH Quinone Reductase (Menaquinone-8) (NADPHQR3), EC 1.6.99.6
   H+ + NADPH + Menaquinone 8 => NADP+ + Menaquinol 8  (cytoplasm)
   Genes: cg1771 or cg2795 or cg3332 or cg0251

34. NADH dehydrogenase (demethylmenaquinone-8 & 3 protons) (NADH18pp), EC 1.6.5.3
   4 H+ [cytoplasm] + NADH [cytoplasm] + 2-Demethylmenaquinone 8 [cytoplasm] => NAD+ [cytoplasm] + 3 H+ [extracellular] + 2-Demethylmenaquinol 8 [cytoplasm]
   Genes: cg0326

35. Dimethyl sulfoxide reductase (Demethylmenaquinol 8) (DMSOR2pp)
   2-Demethylmenaquinol 8 [cytoplasm] + Dimethyl sulfoxide [extracellular] => H2O [extracellular] + 2-Demethylmenaquinone 8 [cytoplasm] + Dimethyl sulfide [extracellular]

36. glycerol-3-phosphate dehydrogenase (demethylmenaquinone-8) (G3PD7), EC 1.1.99.5
   Glycerol 3-phosphate + 2-Demethylmenaquinone 8 => Dihydroxyacetone phosphate + 2-Demethylmenaquinol 8  (cytoplasm)

37. Trimethylamine N-oxide reductase (demethylmenaquinol 8) (TMAOR2pp)
   H+ [extracellular] + 2-Demethylmenaquinol 8 [cytoplasm] + Trimethylamine N-oxide [extracellular] => H2O [extracellular] + 2-Demethylmenaquinone 8 [cytoplasm] + trimethylamine [extracellular]

38. Hydrogenase (Demethylmenaquinone-8: 2 protons) (HYD3pp), EC 1.18.99.1
   2 H+ [cytoplasm] + 2-Demethylmenaquinone 8 [cytoplasm] + H2 [cytoplasm] => 2 H+ [extracellular] + 2-Demethylmenaquinol 8 [cytoplasm]

39. NADH dehydrogenase (demethylmenaquinone-8 & 0 protons) (NADH9), EC 1.6.5.3
   H+ + NADH + 2-Demethylmenaquinone 8 => NAD+ + 2-Demethylmenaquinol 8  (cytoplasm)

40. NADPH Quinone Reductase (2-Demethylmenaquinone-8) (NADPHQR4), EC 1.6.99.6
   H+ + NADPH + 2-Demethylmenaquinone 8 => NADP+ + 2-Demethylmenaquinol 8  (cytoplasm)
   Genes: cg1771 or cg2795 or cg3332 or cg0251

Genes: cg2406, cg2409, cg2780, cg1853, cg0310, cg3227, cg1341, cg1342, cg1343, cg1344, cg1656, cg0326, cg2891, cg3237, cg3422, cg3299, cg1362, cg1364, cg1365, cg1366, cg1367, cg1368, cg1369, cg1353, cg0616, cg0618, cg1027, cg0404, cg1771, cg2795, cg3332, cg0251